model_glucose_galactose (bioasp/seed2lp): Oxidative Phosphorylation
Organism: Escherichia coli str. K-12 substr. MG1655
52 reactions and 99 genes.
The model file names no subsystems; reactions are grouped by the subsystem or pathway that their identifiers have in BiGG, VMH, KEGG or MetaCyc, so a group may be only a fragment of its pathway.

1. ATP synthase (four protons for one ATP) (periplasm), EC 3.6.3.14
   ADP [cytosol] + 4 H+ [periplasm] + Phosphate [cytosol] <=> ATP [cytosol] + H2O [cytosol] + 3 H+ [cytosol]
   Genes: (atpF and atpE and atpB and atpC and atpD and atpG and atpA and atpH and atpI) or (atpF and atpE and atpB and atpC and atpD and atpG and atpA and atpH)

2. Gamma-butyrobetainyl-CoA: carnitine CoA transferase, EC 2.8.3.21
   Gamma-butyrobetainyl-CoA + L-Carnitine <=> L-Carnitinyl-CoA + Gamma-butyrobetaine  (cytosol)
   Genes: caiB

3. Carnitine-CoA racemase, EC 5.1.1
   L-Carnitinyl-CoA <=> D-carnitinyl-CoA  (cytosol)
   Genes: caiD

4. Crotonobetainyl-CoA: carnitine CoA transferase, EC 2.8.3.21
   L-Carnitine + Crotonobetainyl-CoA <=> L-Carnitinyl-CoA + Crotonobetaine  (cytosol)
   Genes: caiB

5. Carnityl-CoA dehydratse, EC 4.2.1.149
   L-Carnitinyl-CoA <=> Crotonobetainyl-CoA + H2O  (cytosol)
   Genes: caiD

6. Crotonobetaine-CoA Ligase
   ATP + CoA + Crotonobetaine => ADP + Crotonobetainyl-CoA + Phosphate  (cytosol)
   Genes: caiC

7. Carnitine-CoA Ligase
   ATP + CoA + L-Carnitine => ADP + L-Carnitinyl-CoA + Phosphate  (cytosol)
   Genes: caiC

8. D-Carnitine-CoA Ligase
   ATP + CoA + D-Carnitine => ADP + D-carnitinyl-CoA + Phosphate  (cytosol)
   Genes: caiC

9. Cytochrome oxidase bd (ubiquinol-8: 2 protons) (periplasm)
   2 H+ [cytosol] + 0.5 O2 [cytosol] + Ubiquinol-8 [cytosol] => H2O [cytosol] + 2 H+ [periplasm] + Ubiquinone-8 [cytosol]
   Genes: (appC and appB) or (cydA and cydB)

10. Cytochrome oxidase bo3 (ubiquinol-8: 4 protons) (periplasm)
   4 H+ [cytosol] + 0.5 O2 [cytosol] + Ubiquinol-8 [cytosol] => H2O [cytosol] + 4 H+ [periplasm] + Ubiquinone-8 [cytosol]
   Genes: cyoD and cyoC and cyoB and cyoA

11. Formate dehydrogenase (quinone-8) (periplasm)
   Formate [periplasm] + 2 H+ [cytosol] + Ubiquinone-8 [cytosol] => CO2 [periplasm] + H+ [periplasm] + Ubiquinol-8 [cytosol]
   Genes: (fdoI and fdoH and fdoG) or (fdnG and fdnH and fdnI)

12. Glycerol-3-phosphate dehydrogenase (ubiquinone-8)
   Glycerol 3-phosphate + Ubiquinone-8 => Dihydroxyacetone phosphate + Ubiquinol-8  (cytosol)
   Genes: (glpA and glpB and glpC) or glpD

13. Glucose dehydrogenase (ubiquinone-8 as acceptor) (periplasm)
   D-Glucose [periplasm] + H2O [periplasm] + Ubiquinone-8 [cytosol] => D-Gluconate [periplasm] + H+ [periplasm] + Ubiquinol-8 [cytosol]
   Genes: gcd or yliI

14. Hydrogenase (ubiquinone-8: 2 protons) (periplasm)
   Hydrogen [cytosol] + 2 H+ [cytosol] + Ubiquinone-8 [cytosol] => 2 H+ [periplasm] + Ubiquinol-8 [cytosol]
   Genes: (hyaA and hyaB and hyaC) or (hybC and hybB and hybA and hybO) or (hycG and hycF and hycE and hycD and hycC and hycB)

15. L-Lactate dehydrogenase (ubiquinone), EC 1.1.2.3
   L-Lactate + Ubiquinone-8 => Pyruvate + Ubiquinol-8  (cytosol)
   Genes: lldD or (ykgE and ykgF and ykgG)

16. Pyruvate oxidase
   H2O + Pyruvate + Ubiquinone-8 => Acetate + CO2 + Ubiquinol-8  (cytosol)
   Genes: poxB

17. D-lactate dehydrogenase
   D-Lactate + Ubiquinone-8 => Pyruvate + Ubiquinol-8  (cytosol)
   Genes: dld

18. NADH dehydrogenase (ubiquinone-8 & 3 protons) (periplasm), EC 1.6.5.3
   4 H+ [cytosol] + NADH [cytosol] + Ubiquinone-8 [cytosol] => 3 H+ [periplasm] + NAD+ [cytosol] + Ubiquinol-8 [cytosol]
   Genes: nuoN and nuoM and nuoL and nuoK and nuoJ and nuoI and nuoH and nuoG and nuoF and nuoE and nuoC and nuoB and nuoA

19. NADH dehydrogenase (ubiquinone-8 )
   H+ + NADH + Ubiquinone-8 => NAD+ + Ubiquinol-8  (cytosol)
   Genes: ndh

20. NADPH Quinone Reductase (Ubiquinone-8)
   H+ + NADPH + Ubiquinone-8 => NADP+ + Ubiquinol-8  (cytosol)
   Genes: mdaB

21. NAD transhydrogenase, EC 1.6.1.3, 1.6.1.2, 1.6.1.1
   NAD+ + NADPH => NADH + NADP+  (cytosol)
   Genes: sthA or (pntB and pntA)

22. Nitrate reductase (Ubiquinol-8) (periplasm)
   2 H+ [cytosol] + Nitrate [cytosol] + Ubiquinol-8 [cytosol] => H2O [cytosol] + 2 H+ [periplasm] + Nitrite [cytosol] + Ubiquinone-8 [cytosol]
   Genes: (narV and narW and narY and narZ) or (narG and narH and narJ and narI)

23. Nitrite Reductase (NADH), EC 1.7.1.4, 1.7.1.15
   5 H+ + 3 NADH + Nitrite => 2 H2O + 3 NAD+ + Ammonium  (cytosol)
   Genes: nirB and nirD

24. Polyphosphate kinase
   ATP + Diphosphate <=> ADP + Inorganic triphosphate  (cytosol)
   Genes: ppk

25. Polyphosphate kinase
   ATP + Phosphate <=> ADP + Diphosphate  (cytosol)
   Genes: ppk

26. Quinol monooxygenase (Ubiquinol-8)
   2 O2 + Ubiquinol-8 => 2 H+ + 2 Superoxide anion + Ubiquinone-8  (cytosol)
   Genes: ygiN

27. Succinate dehydrogenase (irreversible)
   Ubiquinone-8 + Succinate => Fumarate + Ubiquinol-8  (cytosol)
   Genes: sdhC and sdhD and sdhA and sdhB

28. Thioredoxin reductase (NADPH), EC 1.8.1.9, 1.6.4.5
   H+ + NADPH + Oxidized thioredoxin => NADP+ + Reduced thioredoxin  (cytosol)
   Genes: (trxA and trxB) or (trxB and trxC)

29. NAD(P) transhydrogenase (periplasm), EC 1.6.1.1
   2 H+ [periplasm] + NADH [cytosol] + NADP+ [cytosol] => 2 H+ [cytosol] + NAD+ [cytosol] + NADPH [cytosol]
   Genes: pntB and pntA

30. Cytochrome oxidase bd (menaquinol-8: 2 protons) (periplasm)
   2 H+ [cytosol] + Menaquinol 8 [cytosol] + 0.5 O2 [cytosol] => H2O [cytosol] + 2 H+ [periplasm] + Menaquinone 8 [cytosol]
   Genes: appC and appB

31. Formate Dehydrogenase (menaquinone-8) (periplasm)
   Formate [periplasm] + 2 H+ [cytosol] + Menaquinone 8 [cytosol] => CO2 [periplasm] + H+ [periplasm] + Menaquinol 8 [cytosol]
   Genes: (fdnG and fdnH and fdnI) or (fdoI and fdoH and fdoG)

32. Dimethyl sulfoxide reductase (Menaquinol 8)
   Dimethyl sulfoxide + Menaquinol 8 => Dimethyl sulfide + H2O + Menaquinone 8  (cytosol)
   Genes: (ynfE and ynfF and ynfG and ynfH) or (dmsA and dmsB and dmsC)

33. Glycerol-3-phosphate dehydrogenase (menaquinone-8)
   Glycerol 3-phosphate + Menaquinone 8 => Dihydroxyacetone phosphate + Menaquinol 8  (cytosol)
   Genes: glpA and glpB and glpC

34. Dimethyl sulfoxide reductase (Menaquinol 8) (periplasm)
   Dimethyl sulfoxide [periplasm] + Menaquinol 8 [cytosol] => Dimethyl sulfide [periplasm] + H2O [periplasm] + Menaquinone 8 [cytosol]
   Genes: torZ and torY

35. Hydrogenase (menaquinone8: 2 protons) (periplasm)
   Hydrogen [cytosol] + 2 H+ [cytosol] + Menaquinone 8 [cytosol] => 2 H+ [periplasm] + Menaquinol 8 [cytosol]
   Genes: (hyaA and hyaB and hyaC) or (hybC and hybB and hybA and hybO)

36. Nitrate reductase (Menaquinol-8) (periplasm)
   2 H+ [cytosol] + Menaquinol 8 [cytosol] + Nitrate [cytosol] => H2O [cytosol] + 2 H+ [periplasm] + Menaquinone 8 [cytosol] + Nitrite [cytosol]
   Genes: (narV and narW and narY and narZ) or (narG and narH and narJ and narI)

37. L-Lactate dehydrogenase (menaquinone), EC 1.1.2.3
   L-Lactate + Menaquinone 8 => Menaquinol 8 + Pyruvate  (cytosol)
   Genes: lldD or (ykgE and ykgF and ykgG)

38. Quinol monooxygenase (menaquinol 8)
   Menaquinol 8 + 2 O2 => 2 H+ + Menaquinone 8 + 2 Superoxide anion  (cytosol)
   Genes: ygiN

39. NADH dehydrogenase (menaquinone-8 & 0 protons)
   H+ + Menaquinone 8 + NADH => Menaquinol 8 + NAD+  (cytosol)
   Genes: ndh

40. Trimethylamine N-oxide reductase (menaquinol 8)
   H+ + Menaquinol 8 + Trimethylamine N-oxide => H2O + Menaquinone 8 + Trimethylamine  (cytosol)
   Genes: (dmsA and dmsB and dmsC) or (ynfE and ynfF and ynfG and ynfH)

41. NADH dehydrogenase (menaquinone-8 & 3 protons) (periplasm), EC 1.6.5.3
   4 H+ [cytosol] + Menaquinone 8 [cytosol] + NADH [cytosol] => 3 H+ [periplasm] + Menaquinol 8 [cytosol] + NAD+ [cytosol]
   Genes: nuoN and nuoM and nuoL and nuoK and nuoJ and nuoI and nuoH and nuoG and nuoF and nuoE and nuoC and nuoB and nuoA

42. Trimethylamine N-oxide reductase (menaquinol 8) (periplasm)
   H+ [periplasm] + Menaquinol 8 [cytosol] + Trimethylamine N-oxide [periplasm] => H2O [periplasm] + Menaquinone 8 [cytosol] + Trimethylamine [periplasm]
   Genes: (torC and torA) or (torZ and torY)

43. NADPH Quinone Reductase (Menaquinone-8)
   H+ + Menaquinone 8 + NADPH => Menaquinol 8 + NADP+  (cytosol)
   Genes: mdaB

44. Dimethyl sulfoxide reductase (Demethylmenaquinol 8)
   2-Demethylmenaquinol 8 + Dimethyl sulfoxide => 2-Demethylmenaquinone 8 + Dimethyl sulfide + H2O  (cytosol)
   Genes: dmsA and dmsB and dmsC

45. Glycerol-3-phosphate dehydrogenase (demethylmenaquinone-8), EC 1.1.99.5
   2-Demethylmenaquinone 8 + Glycerol 3-phosphate => 2-Demethylmenaquinol 8 + Dihydroxyacetone phosphate  (cytosol)
   Genes: glpA and glpB and glpC

46. Dimethyl sulfoxide reductase (Demethylmenaquinol 8) (periplasm)
   2-Demethylmenaquinol 8 [cytosol] + Dimethyl sulfoxide [periplasm] => 2-Demethylmenaquinone 8 [cytosol] + Dimethyl sulfide [periplasm] + H2O [periplasm]
   Genes: torZ and torY

47. Hydrogenase (Demethylmenaquinone-8: 2 protons) (periplasm), EC 1.18.99.1
   2-Demethylmenaquinone 8 [cytosol] + Hydrogen [cytosol] + 2 H+ [cytosol] => 2-Demethylmenaquinol 8 [cytosol] + 2 H+ [periplasm]
   Genes: (hyaA and hyaB and hyaC) or (hybC and hybB and hybA and hybO)

48. Trimethylamine N-oxide reductase (demethylmenaquinol 8)
   2-Demethylmenaquinol 8 + H+ + Trimethylamine N-oxide => 2-Demethylmenaquinone 8 + H2O + Trimethylamine  (cytosol)
   Genes: dmsA and dmsB and dmsC

49. NADH dehydrogenase (demethylmenaquinone-8 & 3 protons) (periplasm), EC 1.6.5.3
   2-Demethylmenaquinone 8 [cytosol] + 4 H+ [cytosol] + NADH [cytosol] => 2-Demethylmenaquinol 8 [cytosol] + 3 H+ [periplasm] + NAD+ [cytosol]
   Genes: nuoN and nuoM and nuoL and nuoK and nuoJ and nuoI and nuoH and nuoG and nuoF and nuoE and nuoC and nuoB and nuoA

50. Trimethylamine N-oxide reductase (demethylmenaquinol 8) (periplasm)
   2-Demethylmenaquinol 8 [cytosol] + H+ [periplasm] + Trimethylamine N-oxide [periplasm] => 2-Demethylmenaquinone 8 [cytosol] + H2O [periplasm] + Trimethylamine [periplasm]
   Genes: (torC and torA) or (torZ and torY)

51. NADH dehydrogenase (demethylmenaquinone-8 & 0 protons)
   2-Demethylmenaquinone 8 + H+ + NADH => 2-Demethylmenaquinol 8 + NAD+  (cytosol)
   Genes: ndh

52. NADPH Quinone Reductase (2-Demethylmenaquinone-8)
   2-Demethylmenaquinone 8 + H+ + NADPH => 2-Demethylmenaquinol 8 + NADP+  (cytosol)
   Genes: mdaB